A KEGG organism pathway
Organism: Pseudonocardia sp. EC080625-04 (Prokaryotes > Bacteria > Actinomycetota > Pseudonocardia)
Genes are placed on KEGG's reference pathway by orthology. The organism may not use every step.

Reactions
L-Methionine => S-Adenosyl-L-methionine. Orthophosphate + Diphosphate + S-Adenosyl-L-methionine <=> ATP + L-Methionine + H2O (R00177, EC 2.5.1.6). Catalysed by S-adenosylmethionine synthetase: FRP1_09300.
cis-beta-D-Glucosyl-2-hydroxycinnamate => cis-2-Hydroxycinnamate. cis-beta-D-Glucosyl-2-hydroxycinnamate + H2O <=> cis-2-Hydroxycinnamate + D-Glucose (R04998, EC 3.2.1.21). Catalysed by beta-glucosidase: FRP1_06390.

Name of this pathway: Biosynthesis of various plant secondary metabolites - Pseudonocardia sp. EC080625-04
KEGG pathway psee00999
Class: Metabolism > Biosynthesis of other secondary metabolites
